Cardiolipin Biosynthesis CL(14:1(11Z)/16:1(11Z)/18:0/18:0) (SMP0009239, PW010097)

Organism: Saccharomyces cerevisiae
Category: Metabolic

Description
The biosynthesis of cardiolipin (CL) begins in the endoplasmic reticulum. Glycerone phosphate interacts with an NADPH resulting in the release of NADP and glycerol 3-phosphate. Glycerol 3-phosphate reacts with glycerol-3-phosphate O-acyltransferase resulting in the release of 1-acyl-sn-glycerol 3-phosphate (lysophosphatidic acid or LysoPA). The resulting compound reacts with an acyl-CoA via lysophosphatidate acyltransferase, resulting in the release of a phosphatidic acid (PA or 1,2-diacyl-sn-glycerol 3-phosphate). Phosphatidic acid is transported to the mitochondrial outer membrane. Once in, it gets transported into the mitochondrial inner membrane. The phosphatidic acid reacts with cytidine triphosphate through a phosphatidate cytidyltransferase resulting in the release of a CDP-diacylglycerol (CDP-DG). The resulting compound reacts with a glycerol 3-phosphate through a CDP-diacylglycerol-glycerol-3-phosphate 3-phosphatidyltransferase resulting in the release of cytidine monophosphate and phosphatidylglycerophosphate (PGP). PGP reacts with phosphatidylglycerophosphatase GEP4 resulting in the release of phosphatidylglycerol (PG). PG reacts with a CDP-DG through a cardiolipin synthase resulting in the release of CL and cytidine monophosphate. Cardiolipin remodelling begins with the removal of an acyl chain to form 1-monolysocardiolipin (1-MLCL) via the lipase Cld1p. This is followed by the enzyme Taz1p transferring an acyl chain from a phospholipid (e.g. phosphatidylcholine) to reform cardiolipin.

Proteins
Glycerol-3-phosphate O-acyltransferase 2 (GPT2, P36148); Glycerol-3-phosphate O-acyltransferase 1 (SCT1, P32784); acyl-CoA:lyso-phospholipid acyltransferase (ALE1, Q08548); Probable 1-acyl-sn-glycerol-3-phosphate acyltransferase (SLC1, P33333); Lipase 4 (TGL4, P36165); Lysophosphatidic acid:oleoyl-CoA acyltransferase 1 (LOA1, Q06508); Lipase 5 (TGL5, Q12043); CDP-diacylglycerol--glycerol-3-phosphate 3-phosphatidyltransferase (PGS1, P25578); Phosphatidate cytidylyltransferase, mitochondrial (TAM41, P53230); Phosphatidylglycerophosphatase GEP4, mitochondrial (GEP4, P38812); Protein UPS1, mitochondrial (UPS1, Q05776); Mitochondrial distribution and morphology protein 34 (MDM34, P53083); Phosphatidate cytidylyltransferase (CDS1, P38221); Mitochondrial distribution and morphology protein 35 (MDM35, O60200); Maintenance of mitochondrial morphology protein 1 (MMM1, P41800); Mitochondrial distribution and morphology protein 10 (MDM10, P18409); Mitochondrial distribution and morphology protein 12 (MDM12, Q92328); Cardiolipin synthase (CMP-forming) (CRD1, Q07560); lipase Cldp1 (CENPK1137D_3078, N1P9W4); transacylase Taz1p (CENPK1137D_1833, N1NWI7)

Metabolites
(2E)-Hexadecenoyl-CoA; 1-MLCL(0:0/16:0/16:0/16:0); 1-palmitoylglycerol 3-phosphate; 2-MLCL(16:0/16:0/16:0/0:0); CDP-DG(14:1(11Z)/16:1(11Z)); CDP-DG(18:0/18:0); CL(14:1(11Z)/16:1(11Z)/18:0/18:0); Coenzyme A; Cytidine monophosphate; Cytidine triphosphate; Glycerol 3-phosphate; Glycerone phosphate; Hydrogen Ion; NADP; NADPH; PA(14:1(11Z)/16:1(11Z)); PG(14:1(11Z)/16:1(11Z)); PGP(14:1(11Z)/16:1(11Z)); Palmityl-CoA; Phosphate; Pyrophosphate; Water

Reactions and transport
1. Hydrogen Ion + Glycerone phosphate + NADPH => NADP + Glycerol 3-phosphate
2. (2E)-Hexadecenoyl-CoA + Glycerol 3-phosphate => Coenzyme A + 1-palmitoylglycerol 3-phosphate; catalyst: Glycerol-3-phosphate O-acyltransferase (GPT2, SCT1)
3. Palmityl-CoA + 1-palmitoylglycerol 3-phosphate => Coenzyme A + PA(14:1(11Z)/16:1(11Z)); catalyst: oleoyl-CoA: lysophosphatidate acyltransferase (LOA1, ALE1, TGL4, SLC1, TGL5)
4. Transport: PA(14:1(11Z)/16:1(11Z)) [Endoplasmic Reticulum] => PA(14:1(11Z)/16:1(11Z)) [Mitochondrial Outer Membrane]; transporter: ERMES COMPLEX (MMM1, MDM12, MDM10, MDM34)
5. Transport: PA(14:1(11Z)/16:1(11Z)) [Mitochondrial Outer Membrane] => PA(14:1(11Z)/16:1(11Z)) [Inner Membrane]; transporter: Ups1/Mdm35p heterodimer (UPS1, MDM35)
6. Cytidine triphosphate + Hydrogen Ion + PA(14:1(11Z)/16:1(11Z)) => CDP-DG(14:1(11Z)/16:1(11Z)) + Pyrophosphate; catalyst: Phosphatidate cytidylyltransferase (CDS1, TAM41); EC 2.7.7.41
7. CDP-DG(14:1(11Z)/16:1(11Z)) + Glycerol 3-phosphate => Cytidine monophosphate + Hydrogen Ion + PGP(14:1(11Z)/16:1(11Z)); catalyst: CDP-diacylglycerol--glycerol-3-phosphate 3-phosphatidyltransferase (PGS1); EC 2.7.8.5
8. Water + PGP(14:1(11Z)/16:1(11Z)) => PG(14:1(11Z)/16:1(11Z)) + Phosphate; catalyst: Phosphatidylglycerophosphatase GEP4, mitochondrial (GEP4); EC 3.1.3.27
9. PG(14:1(11Z)/16:1(11Z)) + CDP-DG(18:0/18:0) => Cytidine monophosphate + Hydrogen Ion + CL(14:1(11Z)/16:1(11Z)/18:0/18:0); catalyst: Cardiolipin synthase (CMP-forming) (CRD1); EC 2.7.8.41
10. CL(14:1(11Z)/16:1(11Z)/18:0/18:0) => CL(14:1(11Z)/16:1(11Z)/18:0/18:0) (the change is not specified)
11. CL(14:1(11Z)/16:1(11Z)/18:0/18:0) => 1-MLCL(0:0/16:0/16:0/16:0); catalyst: lipase Cldp1 (CENPK1137D_3078)
12. 1-MLCL(0:0/16:0/16:0/16:0) => 2-MLCL(16:0/16:0/16:0/0:0)
13. 2-MLCL(16:0/16:0/16:0/0:0) => 2-MLCL(16:0/16:0/16:0/0:0) (the change is not specified)
14. 2-MLCL(16:0/16:0/16:0/0:0) => CL(14:1(11Z)/16:1(11Z)/18:0/18:0); catalyst: transacylase Taz1p (CENPK1137D_1833)